One subsystem of reduced_model_S40 (LewisLabUCSD/iCHO3K), a genome-scale metabolic model of an organism or community that the file does not name: 5 reactions and 2 genes.

1. thiamin pyrophosphatase, mitochondrial, EC 3.6.1, 3.6.1.-, 3.6.1.15
   h2o + thiamine diphosphate → H+ + phosphate + thiamin monophosphate  (mitochondrion)

2. thiamin phosphatase, EC 3.1.3.2
   h2o + thiamin monophosphate → phosphate + thiamin  (cytosol)

3. Thiamin pyrophosphokinase (EC 2.7.6.2)
   atp c10h12n5o13p3 + thiamin → amp c10h12n5o7p + H+ + thiamine diphosphate  (cytosol)
   Genes: Tpk1

4. thiamine-diphosphate kinase, EC 2.7.4.15, 2.7.6.2
   atp c10h12n5o13p3 + thiamine diphosphate → adp c10h12n5o10p2 + thiamin triphosphate c12h16n4o10p3s  (cytosol)

5. thiamine-triphosphatase, EC 3.6.1.28
   h2o + thiamin triphosphate c12h16n4o10p3s → H+ + phosphate + thiamine diphosphate  (cytosol)
   Genes: Thtpa

Subsystem: THIAMINE METABOLISM